Cardiolipin Biosynthesis CL(12:0/17:0/a-17:0/i-17:0) (SMP0190995)

Organism: Homo sapiens
Category: Metabolite Pathway / Metabolic

Description:
Cardiolipin (CL) is an important component of the inner mitochondrial membrane where it constitutes about 20% of the total lipid composition. It is essential for the optimal function of numerous enzymes that are involved in mitochondrial energy metabolism (Wikipedia). Cardiolipin biosynthesis occurs mainly in the mitochondria, but there also exists an alternative synthesis route for CDP-diacylglycerol that takes place in the endoplasmic reticulum. This second route may supplement this pathway. All membrane-localized enzymes are coloured dark green in the image. First, dihydroxyacetone phosphate (or glycerone phosphate) from glycolysis is used by the cytosolic enzyme glycerol-3-phosphate dehydrogenase [NAD(+)] to synthesize sn-glycerol 3-phosphate. Second, the mitochondrial outer membrane enzyme glycerol-3-phosphate acyltransferase esterifies an acyl-group to the sn-1 position of sn-glycerol 3-phosphate to form 1-acyl-sn-glycerol 3-phosphate (lysophosphatidic acid or LPA). Third, the enzyme 1-acyl-sn-glycerol-3-phosphate acyltransferase converts LPA into phosphatidic acid (PA or 1,2-diacyl-sn-glycerol 3-phosphate) by esterifying an acyl-group to the sn-2 position of the glycerol backbone. PA is then transferred to the inner mitochondrial membrane to continue cardiolipin synthesis. Fourth, magnesium-dependent phosphatidate cytidylyltransferase catalyzes the conversion of PA into CDP-diacylglycerol. Fifth, CDP-diacylglycerol--glycerol-3-phosphate 3-phosphatidyltransferase synthesizes phosphatidylglycerophosphate (PGP). Sixth, phosphatidylglycerophosphatase and protein-tyrosine phosphatase dephosphorylates PGP to form phosphatidylglycerol (PG). Last, cardiolipin synthase catalyzes the synthesis of cardiolipin by transferring a phosphatidyl group from a second CDP-diacylglycerol to PG. It requires a divalent metal cation cofactor.

Reactions among these elements:
1. Dihydroxyacetone phosphate + NADH => Glycerol 3-phosphate + NAD; catalysed by Glycerol-3-phosphate dehydrogenase [NAD(+)], cytoplasmic (GPD1)
2. Lauroyl-CoA + Glycerol 3-phosphate => Coenzyme A + LysoPA(12:0/0:0); catalysed by Glycerol-3-phosphate acyltransferase (GPAM), glycerol-3-phosphate acyltransferase

Proteins:
Glycerol-3-phosphate dehydrogenase [NAD(+)], cytoplasmic (GPD1, P21695); 1-Acyl-sn-glycerol-3-phosphate acyltransferase epsilon (AGPAT5, Q9NUQ2); Phosphatidate cytidylyltransferase 2 (CDS2, O95674); CDP-diacylglycerol--glycerol-3-phosphate 3-phosphatidyltransferase, mitochondrial (PGS1, Q32NB8); Phosphatidylglycerophosphatase and protein-tyrosine phosphatase 1 (PTPMT1, Q8WUK0); Cardiolipin synthase (CRLS1, Q9UJA2); Glycerol-3-phosphate acyltransferase

Genes in the diagram:
GPAM

Metabolites:
CDP-DG(a-17:0/i-17:0); Coenzyme A; Cytidine monophosphate; Cytidine triphosphate; Dihydroxyacetone phosphate; Glycerol 3-phosphate; Heptadecanoyl-CoA; Hydrogen Ion; Lauroyl-CoA; LysoPA(12:0/0:0); NAD; NADH; PG(16:0/16:0); Phosphate; Pyrophosphate; Water

References:
PMID 16678169, PMID 21173190, PMID 22409430, PMID 16460752, PMID 24549054, PMID 7772607, PMID 14702039, PMID 17974005